methyl tert-butyl ether degradation in Hyphomicrobium nitrativorans
Subsystem of Hyphomicrobium-nitrativorans (paromita98/RECONSTRUCTION-OF-GENOME-SCALE-METABOLIC-MODEL), a genome-scale metabolic model of Hyphomicrobium nitrativorans. It holds 21 reactions and 5 genes.

1. Acetyl-CoA:acetyl-CoA C-acetyltransferase (rxn00178_c0), EC 2.3.1.9
   2 Acetyl-CoA ⇌ CoA + Acetoacetyl-CoA  (cytosol)
   Genes: NC_022997_1_2401796_2400630 or NC_022997_1_627319_626147 or NC_022997_1_964539_965708

2. (S)-3-Hydroxybutanoyl-CoA:NAD+ oxidoreductase (rxn01451_c0), EC 1.1.1.35
   NAD + (S)-3-Hydroxybutyryl-CoA ⇌ H+ + NADH + Acetoacetyl-CoA  (cytosol)
   Genes: NC_022997_1_2403866_2401920

3. butanoyl-CoA:acetyl-CoA C-butanoyltransferase (rxn00874_c0), EC 2.3.1.9, 2.3.1.16
   Acetyl-CoA + Butyryl-CoA ⇌ CoA + 3-Oxohexanoyl-CoA  (cytosol)
   Genes: NC_022997_1_2401796_2400543

4. (S)-Hydroxyhexanoyl-CoA:NAD+ oxidoreductase (rxn03249_c0), EC 1.1.1.35
   NAD + (S)-Hydroxyhexanoyl-CoA ⇌ H+ + NADH + 3-Oxohexanoyl-CoA  (cytosol)
   Genes: NC_022997_1_2403866_2401920

5. (S)-3-Hydroxyhexadecanoyl-CoA:NAD+ oxidoreductase (rxn03239_c0), EC 1.1.1.35
   NAD + (S)-3-Hydroxyhexadecanoyl-CoA ⇌ H+ + NADH + 3-Oxopalmitoyl-CoA  (cytosol)
   Genes: NC_022997_1_2403866_2401920

6. (S)-3-Hydroxydodecanoyl-CoA:NAD+ oxidoreductase (rxn03242_c0), EC 1.1.1.35
   NAD + (S)-3-Hydroxydodecanoyl-CoA ⇌ H+ + NADH + 3-Oxododecanoyl-CoA  (cytosol)
   Genes: NC_022997_1_2403866_2401920

7. (S)-Hydroxydecanoyl-CoA:NAD+ oxidoreductase (rxn03244_c0), EC 1.1.1.35
   NAD + (S)-Hydroxydecanoyl-CoA ⇌ H+ + NADH + 3-Oxodecanoyl-CoA  (cytosol)
   Genes: NC_022997_1_2403866_2401920

8. (S)-Hydroxyoctanoyl-CoA:NAD+ oxidoreductase (rxn03246_c0), EC 1.1.1.35
   NAD + (S)-Hydroxyoctanoyl-CoA ⇌ H+ + NADH + 3-Oxooctanoyl-CoA  (cytosol)
   Genes: NC_022997_1_2403866_2401920

9. 3alpha,7alpha,24-trihydroxy-5beta-cholestanoyl-CoA:NAD+ oxidoreductase (rxn03287_c0), EC 1.1.1.35
   NAD + 3alpha,7alpha,24-Trihydroxy-5beta-cholestanoyl-CoA ⇌ H+ + NADH + 3alpha,7alpha-Dihydroxy-5beta-24-oxocholestanoyl-CoA  (cytosol)
   Genes: NC_022997_1_2403866_2401920

10. 3alpha,7alpha,12alpha,24-tetrahydroxy-5beta-cholestanoyl-CoA:NAD+ oxidoreductase (rxn03289_c0), EC 1.1.1.35
   NAD + 3alpha,7alpha,12alpha,24-Tetrahydroxy-5beta-cholestanoyl-CoA ⇌ H+ + NADH + 3alpha,7alpha,12alpha-Trihydroxy-5beta-24-oxocholestanoyl-CoA  (cytosol)
   Genes: NC_022997_1_2403866_2401920

11. 3alpha,7alpha,12alpha,24-tetrahydroxy-5beta-cholestanoyl-CoA:NAD+ oxidoreductase (rxn15495_c0), EC 1.1.1.35
   NAD + (24R,25R)-3alpha,7alpha,12alpha,24-Tetrahydroxy-5beta-cholestan-26- oyl-CoA ⇌ H+ + NADH + 3alpha,7alpha,12alpha-Trihydroxy-5beta-24-oxocholestanoyl-CoA  (cytosol)
   Genes: NC_022997_1_2403866_2401920

12. (3S)-3-Hydroxyacyl-CoA:NAD+ oxidoreductase (rxn03860_c0), EC 1.1.1.35
   NAD + (Hydroxymethylphenyl)succinyl-CoA ⇌ H+ + NADH + Benzoylsuccinyl-CoA  (cytosol)
   Genes: NC_022997_1_2403866_2401920

13. (S)-3-hydroxyacyl-CoA:NAD+ oxidoreductase (rxn04750_c0), EC 1.1.1.35
   H+ + NADH + 3-Oxoadipyl-CoA → NAD + (3S)-3-Hydroxyadipyl-CoA  (cytosol)
   Genes: NC_022997_1_2403866_2401920

14. (3S)-3-Hydroxyacyl-CoA:NAD+ oxidoreductase (rxn06037_c0), EC 1.1.1.35
   NAD + (S)-3-Hydroxyacyl-CoA ⇌ H+ + NADH + 3-Oxoacyl-CoA  (cytosol)
   Genes: NC_022997_1_2403866_2401920

15. (S)-3-Hydroxytetradecanoyl-CoA:NAD+ oxidoreductase (rxn06777_c0), EC 1.1.1.35
   H+ + NADH + 3-Oxotetradecanoyl-CoA → NAD + (S)-3-Hydroxytetradecanoyl-CoA  (cytosol)
   Genes: NC_022997_1_2403866_2401920

16. rxn07680 (rxn07680_c0), EC 1.1.1.35
   NAD + 3-Hydroxy-OPC8-CoA ⇌ H+ + NADH + 3-Oxo-OPC8-CoA  (cytosol)
   Genes: NC_022997_1_2403866_2401920

17. rxn07684 (rxn07684_c0), EC 1.1.1.35
   NAD + 3-Hydroxy-OPC6-CoA ⇌ H+ + NADH + 3-Oxo-OPC6-CoA  (cytosol)
   Genes: NC_022997_1_2403866_2401920

18. rxn07688 (rxn07688_c0), EC 1.1.1.35
   NAD + 3-Hydroxy-OPC4-CoA ⇌ H+ + NADH + 3-Oxo-OPC4-CoA  (cytosol)
   Genes: NC_022997_1_2403866_2401920

19. 3-hydroxy-5-methylhex-4-enoyl-CoA:NAD+ oxidoreductase (rxn07883_c0), EC 1.1.1.35
   NAD + 3-Hydroxy-5-methylhex-4-enoyl-CoA ⇌ H+ + NADH + 5-Methyl-3-oxo-4-hexenoyl-CoA  (cytosol)
   Genes: NC_022997_1_2403866_2401920

20. 3-hydroxyacyl-CoA dehydrogenase (3-oxooctadecanoyl-CoA) (rxn08700_c0), EC 1.1.1.35
   NAD + (S)-3-Hydroxyoctadecanoyl-CoA → H+ + NADH + 3-Oxostearoyl-CoA  (cytosol)
   Genes: NC_022997_1_2403866_2401920

21. 3-Hydroxy-2-methylpropanoate:NAD+ oxidoreductase (rxn15510_c0), EC 1.1.1.35
   NAD + (2R)-3-hydroxy-2-methylpropanoate ⇌ H+ + NADH + (2S)-2-methyl-3-oxopropanoate  (cytosol)
   Genes: NC_022997_1_2403866_2401920